SRR9274607.asm1 (Gibbons-Lab/2021_microbiome_course_data): Arginine and proline metabolism
Organism: an organism or community that the file does not name
28 reactions and 19 genes.
The model file names no subsystems; reactions are grouped by the subsystem or pathway that their identifiers have in BiGG, VMH, KEGG or MetaCyc, so a group may be only a fragment of its pathway.

1. Aminobutyraldehyde dehydrogenase (ABUTD), EC 1.2.1.-, 1.2.1.19, 1.2.1.3
   4-Aminobutanal + H2O + NAD+ => 4-Aminobutanoate + 2 H+ + NADH  (cytosol)
   Genes: k141_1970_1

2. Acetylornithine deacetylase (ACODA), EC 3.5.1.14, 3.5.1.16
   N2-Acetyl-L-ornithine + H2O => Acetate + Ornithine  (cytosol)
   Genes: k141_1458_17

3. Ornithine carbamoyltransferase (OCBT), EC 2.1.3.3
   Carbamoyl phosphate + Ornithine <=> L-Citrulline + H+ + Phosphate  (cytosol)
   Genes: k141_1988_54

4. Argininosuccinate synthase (ARGSS), EC 6.3.4.5
   L-Aspartate + ATP + L-Citrulline => AMP + N(omega)-(L-Arginino)succinate + H+ + Diphosphate  (cytosol)
   Genes: k141_1988_10 or k141_1988_38

5. Argininosuccinate lyase (ARGSL), EC 4.3.2.1
   N(omega)-(L-Arginino)succinate <=> L-Arginine + Fumarate  (cytosol)
   Genes: k141_1988_38

6. Arginine decarboxylase (ARGDC), EC 4.1.1.19
   L-Arginine + H+ => Agmatine + CO2  (cytosol)
   Genes: k141_1339_15

7. L Arginine pyruvate transaminase (ARUH), EC 2.6.1.84
   L-Arginine + Pyruvate <=> 2-Oxoarginine + L-Alanine  (cytosol)
   Genes: k141_907_80

8. Ornithine transaminase (ORNTA), EC 2.6.1.13
   2-Oxoglutarate + Ornithine <=> L-Glutamate 5-semialdehyde + L-Glutamate  (cytosol)
   Genes: k141_1988_13

9. N-acetylglutamate synthase (ACGS), EC 2.3.1.1
   Acetyl-CoA + L-Glutamate => N-Acetyl-L-glutamate + CoA + H+  (cytosol)
   Genes: k141_1150_69

10. Acetylglutamate kinase (ACGK), EC 2.7.2.8
   N-Acetyl-L-glutamate + ATP => N-Acetyl-L-glutamyl 5-phosphate + ADP  (cytosol)
   Genes: k141_1339_16

11. N-acetyl-g-glutamyl-phosphate reductase (AGPR), EC 1.2.1.38
   N-Acetyl-L-glutamate 5-semialdehyde + NADP+ + Phosphate <=> N-Acetyl-L-glutamyl 5-phosphate + H+ + NADPH  (cytosol)
   Genes: k141_1988_11

12. Acetylornithine transaminase (ACOTA), EC 2.6.1.11
   N2-Acetyl-L-ornithine + 2-Oxoglutarate <=> N-Acetyl-L-glutamate 5-semialdehyde + L-Glutamate  (cytosol)
   Genes: k141_1988_13

13. N-acetylornithine deacetylase (NACODA)
   N-Acetyl-L-glutamate 5-semialdehyde + H2O => Acetate + L-Glutamate 5-semialdehyde  (cytosol)
   Genes: k141_1458_17

14. Glutamate 5-kinase (GLU5K), EC 2.7.2.11
   ATP + L-Glutamate => ADP + L-Glutamate 5-phosphate  (cytosol)
   Genes: k141_1988_52 or k141_1988_53

15. Glutamate-5-semialdehyde dehydrogenase (G5SD), EC 1.2.1.41
   L-Glutamate 5-phosphate + H+ + NADPH => L-Glutamate 5-semialdehyde + NADP+ + Phosphate  (cytosol)
   Genes: k141_1988_53

16. Glutamate 5 semialdehyde dehydrogenase (G5SD2), EC 1.2.1.41
   L-Glutamate 5-phosphate + H+ + NADH => L-Glutamate 5-semialdehyde + NAD+ + Phosphate  (cytosol)
   Genes: k141_1988_53

17. Ornithine cyclodeaminase (ORNCD), EC 4.3.1.12
   Ornithine <=> Ammonium + L-Proline  (cytosol)

18. Aminopeptidase (pro-gly) (AMPTASEPG)
   H2O + L-Prolinylglycine => Glycine + L-Proline  (cytosol)
   Genes: k141_1861_179 or k141_1916_27

19. Arginine decarboxylase (ARGDCpp), EC 4.1.1.19
   L-Arginine + H+ => Agmatine + CO2  (periplasm)
   Genes: k141_1339_15

20. Carbamoyl-phosphate synthase (glutamine-hydrolysing) (CBPS), EC 6.3.5.5
   2 ATP + L-Glutamine + H2O + Bicarbonate => 2 ADP + Carbamoyl phosphate + L-Glutamate + 2 H+ + Phosphate  (cytosol)
   Genes: k141_2016_16 or k141_2016_17 or (k141_1910_10 and k141_2016_16) or (k141_2016_16 and k141_2016_17)

21. L hydroxyproline reductase  NADP (HPROb), EC 1.5.1.12, 1.5.1.2
   L 1 Pyrroline 3 hydroxy 5 carboxylate + 2 H+ + NADPH <=> Trans 4 Hydroxy L proline + NADP+  (cytosol)

22. 5-methylthioribose kinase (MTRK), EC 2.7.1.100
   5-Methylthio-D-ribose + ATP => 5-Methylthio-5-deoxy-D-ribose 1-phosphate + ADP + H+  (cytosol)

23. 5-methylthioribose-1-phosphate isomerase (MTRI), EC 5.3.1.23
   5-Methylthio-5-deoxy-D-ribose 1-phosphate <=> 5-Methylthio-5-deoxy-D-ribulose 1-phosphate  (cytosol)

24. 5-Methylthio-5-deoxy-D-ribulose 1-phosphate dehydratase (MDRPD), EC 4.2.1.109
   5-Methylthio-5-deoxy-D-ribulose 1-phosphate => 2,3-diketo-5-methylthio-1-phosphopentane + H2O  (cytosol)

25. PY5CDHE
   L 1 Pyrroline 3 hydroxy 5 carboxylate + 2 H2O + NADP+ => L erythro 4 Hydroxyglutamate + H+ + NADPH  (cytosol)

26. L erythro 4 Hydroxyglutamate2 oxoglutarate aminotransferase (EHGLAT), EC 2.6.1.23
   2-Oxoglutarate + L erythro 4 Hydroxyglutamate => 4 Hydroxy 2 oxoglutarate + L-Glutamate  (cytosol)
   Genes: k141_1150_66 or k141_907_80

27. Succinate-semialdehyde dehydrogenase (NAD) (SSALx), EC 1.2.1.16, 1.2.1.24
   H2O + NAD+ + Succinic semialdehyde => 2 H+ + NADH + Succinate  (cytosol)
   Genes: k141_1970_1

28. Succinate-semialdehyde dehydrogenase (NADP) (SSALy), EC 1.2.1.16, 1.2.1.79
   H2O + NADP+ + Succinic semialdehyde => 2 H+ + NADPH + Succinate  (cytosol)
   Genes: k141_1970_1

Genes: k141_1970_1, k141_1339_16, k141_1150_69, k141_1458_17, k141_1988_13, k141_1988_11, k141_1861_179, k141_1916_27, k141_1339_15, k141_1988_38, k141_1988_10, k141_907_80, k141_2016_16, k141_2016_17, k141_1910_10, k141_1150_66, k141_1988_53, k141_1988_52, k141_1988_54